425254.0 (lanl/friendlyNets): Pentose phosphate pathway
Organism: Cellulosilyticum ruminicola
12 reactions and 13 genes.
The model file names no subsystems; reactions are grouped by the subsystem or pathway that their identifiers have in BiGG, VMH, KEGG or MetaCyc, so a group may be only a fragment of its pathway.

1. ATP:D-ribose 5-phosphotransferase, EC 2.7.1.15
   D-Ribose + ATP → ADP + H+ + ribose-5-phosphate  (cytosol)
   Genes: WP_054742037.1

2. D-ribose-5-phosphate aldose-ketose-isomerase, EC 5.3.1.6
   ribose-5-phosphate ⇌ D-Ribulose5-phosphate  (cytosol)
   Genes: WP_054739732.1 or WP_054742489.1

3. D-Ribulose-5-phosphate 3-epimerase, EC 5.1.3.1
   D-Ribulose5-phosphate ⇌ D-Xylulose5-phosphate  (cytosol)
   Genes: WP_054739156.1

4. Sedoheptulose-7-phosphate:D-glyceraldehyde-3-phosphate glycolaldehyde transferase, EC 2.2.1.1
   Glyceraldehyde3-phosphate + Sedoheptulose7-phosphate ⇌ ribose-5-phosphate + D-Xylulose5-phosphate  (cytosol)
   Genes: WP_054741939.1

5. ATP:D-ribose-5-phosphate diphosphotransferase, EC 2.7.6.1
   ATP + ribose-5-phosphate ⇌ AMP + H+ + PRPP  (cytosol)
   Genes: WP_054739048.1

6. D-Ribose 1,5-phosphomutase, EC 5.4.2.2, 5.4.2.7
   Ribose 1-phosphate ⇌ ribose-5-phosphate  (cytosol)
   Genes: WP_054742955.1

7. ATP:2-dehydro-3-deoxy-D-gluconate 6-phosphotransferase, EC 2.7.1.178, 2.7.1.45
   ATP + 2-keto-3-deoxygluconate → ADP + H+ + 2-Keto-3-deoxy-6-phosphogluconate  (cytosol)
   Genes: WP_054742793.1 or WP_054742792.1

8. 2-dehydro-3-deoxy-D-gluconate-6-phosphate D-glyceraldehyde-3-phosphate-lyase, EC 4.1.2.-, 4.1.2.14
   2-Keto-3-deoxy-6-phosphogluconate ⇌ Pyruvate + Glyceraldehyde3-phosphate  (cytosol)
   Genes: WP_054742791.1

9. sedoheptulose-7-phosphate:D-glyceraldehyde-3-phosphate glyceronetransferase, EC 2.2.1.2
   Glyceraldehyde3-phosphate + Sedoheptulose7-phosphate ⇌ D-fructose-6-phosphate + D-Erythrose4-phosphate  (cytosol)
   Genes: WP_054740004.1

10. 2-deoxy-D-ribose-5-phosphate acetaldehyde-lyase (D-glyceraldehyde-3-phosphate-forming), EC 4.1.2.4
   deoxyribose-5-phosphate ⇌ Acetaldehyde + Glyceraldehyde3-phosphate  (cytosol)
   Genes: WP_207643248.1 or WP_054740454.1

11. 2-Deoxy-D-ribose 1-phosphate 1,5-phosphomutase, EC 5.4.2.7
   deoxyribose-1-phosphate ⇌ deoxyribose-5-phosphate  (cytosol)
   Genes: WP_054742955.1

12. Deoxyribokinase, EC 2.7.1.15
   ADP + H+ + deoxyribose-5-phosphate ⇌ Thyminose + ATP  (cytosol)
   Genes: WP_054742037.1

Genes: WP_054742791.1, WP_054739732.1, WP_054742489.1, WP_054742037.1, WP_054742793.1, WP_054742792.1, WP_054739156.1, WP_054740004.1, WP_054742955.1, WP_207643248.1, WP_054740454.1, WP_054739048.1, WP_054741939.1